AGORA 1.03 Desulfovibrio desulfuricans subsp. desulfuricans DSM 642: Pentose and glucuronate interconversions
Organism: Desulfovibrio desulfuricans subsp. desulfuricans DSM 642
5 reactions and 5 genes.

- D-Altronate => 2-Dehydro-3-deoxy-D-gluconate + Water in the cytosol. altronate hydrolase (EC 4.2.1.7), encoded by g.207114.CDS.1871.
- D-ribose <=> D-ribulose in the cytosol. D ribose aldose ketose isomerase, encoded by g.207114.CDS.1958.
- D-ribulose => D-Arabinose in the cytosol. Ribulose isomerase, irreversible, encoded by unknown gene.
- Water + 2 Nicotinamide adenine dinucleotide + UDPglucose <=> 3 proton + 2 Nicotinamide adenine dinucleotide - reduced + UDP-D-glucuronate in the cytosol. UDPglucoseNAD+ oxidoreductase, encoded by g.207114.CDS.2443 or g.207114.CDS.192.
- aldehydo-D-xylose <=> D-xylulose in the cytosol. xylose isomerase (EC 5.3.1.5), encoded by g.207114.CDS.1705.

Genes: g.207114.CDS.1871, g.207114.CDS.1958, g.207114.CDS.2443, g.207114.CDS.192, g.207114.CDS.1705